One subsystem of Parageobacillus_toebii_MAG_02_testmultiplegenomes (TheMEMOLab/SalmonMicrobialGenomeAtlas_SMGA), a genome-scale metabolic model of Parageobacillus toebii: 12 reactions and 10 genes.
The model file names no subsystems; reactions are grouped by the subsystem or pathway that their identifiers have in BiGG, VMH, KEGG or MetaCyc, so a group may be only a fragment of its pathway.

reaction | equation | compartment | EC | gene rule | PMID
N6 Acetyl LL 2 6 diaminoheptanedioate amidohydrolase | H2O + N6-Acetyl-LL-2,6-diaminoheptanedioate <=> Acetate + LL-2,6-Diaminoheptanedioate | cytosol | 3.5.1.47 | Parageobacillus_toebii_MAG_02__testmultiplegenomes.RAST.CDS.1522 | -
LL 2 6 Diaminoheptanedioate 2 epimerase | LL-2,6-Diaminoheptanedioate <=> 26dap_M | cytosol | 5.1.1.7 | Parageobacillus_toebii_MAG_02__testmultiplegenomes.RAST.CDS.3306 | -
meso 2 6 diaminoheptanedioate carboxy lyase L lysine forming | H+ + 26dap_M => CO2 + L-Lysine | cytosol | 4.1.1.20 | Parageobacillus_toebii_MAG_02__testmultiplegenomes.RAST.CDS.2811 | -
UDP N acetylmuramoyl L alanyl D glutamate L meso 2 6 diaminoheptanedioate gamma ligase ADP forming | ATP + 26dap_M + UDP-N-acetylmuramoyl-L-alanyl-D-glutamate => H+ + ADP + Phosphate + UDP-N-acetylmuramoyl-L-alanyl-D-gamma-glutamyl-meso-2,6-diaminopimelate | cytosol | 6.3.2.13 | Parageobacillus_toebii_MAG_02__testmultiplegenomes.RAST.CDS.2764 | -
UDP N acetylmuramoyl L alanyl D glutamyl meso 2 6 diaminoheptanedioate D alanyl D alanine ligaseADP forming | ATP + D-Alanyl-D-alanine + UDP-N-acetylmuramoyl-L-alanyl-D-gamma-glutamyl-meso-2,6-diaminopimelate => H+ + ADP + Phosphate + UDP-N-acetylmuramoyl-L-alanyl-D-glutamyl-meso-2,6-diaminopimeloyl-D-alanyl-D-alanine | cytosol | 6.3.2.10, 6.3.2.15 | Parageobacillus_toebii_MAG_02__testmultiplegenomes.RAST.CDS.1569 | -
R04336 | l2a6o => H2O + H+ + 2,3,4,5-Tetrahydrodipicolinate | cytosol | 3.5.99.- | unknown gene | -
2 3 4 5 Tetrahydrodipicolinate NADP plus oxidoreductase | Nicotinamide adenine dinucleotide phosphate + 2,3,4,5-Tetrahydrodipicolinate <=> H+ + Nicotinamide adenine dinucleotide phosphate - reduced + 2,3-Dihydrodipicolinate | cytosol | 1.3.1.26 | Parageobacillus_toebii_MAG_02__testmultiplegenomes.RAST.CDS.2397 | -
2 3 4 5 tetrahydrodipicolinate NAD plus 4 oxidoreductase | H2O + Nicotinamide adenine dinucleotide + 2,3,4,5-Tetrahydrodipicolinate <=> H+ + Nicotinamide adenine dinucleotide - reduced + 2,3-Dihydrodipicolinate | cytosol | 1.17.1.8 | Parageobacillus_toebii_MAG_02__testmultiplegenomes.RAST.CDS.2397 | -
2 3 4 5 tetrahydrodipicolinate NADP plus 4 oxidoreductase | H2O + Nicotinamide adenine dinucleotide phosphate + 2,3,4,5-Tetrahydrodipicolinate <=> H+ + Nicotinamide adenine dinucleotide phosphate - reduced + 2,3-Dihydrodipicolinate | cytosol | - | Parageobacillus_toebii_MAG_02__testmultiplegenomes.RAST.CDS.2397 | -
L aspartate 4 semialdehyde hydro lyase adding pyruvate and cyclizing 2S 4S 4 hydroxy 2 3 4 5 tetrahydrodipicolinate forming | Pyruvate + L-Aspartate 4-semialdehyde <=> H2O + H+ + 2,3-Dihydrodipicolinate | cytosol | 4.3.3.7 | Parageobacillus_toebii_MAG_02__testmultiplegenomes.RAST.CDS.2854 or Parageobacillus_toebii_MAG_02__testmultiplegenomes.RAST.CDS.1777 | -
Acetyl CoA L 2 3 4 5 tetrahydrodipicolinate N2 acetyltransferase | H2O + Acetyl-CoA + 2,3,4,5-Tetrahydrodipicolinate => Coenzyme A + N Acetyl L 2 amino 6 oxopimelate | cytosol | 2.3.1.89 | Parageobacillus_toebii_MAG_02__testmultiplegenomes.RAST.CDS.1523 | -
R04467 | 2-Oxoglutarate + N6-Acetyl-LL-2,6-diaminoheptanedioate <=> L-Glutamate + N Acetyl L 2 amino 6 oxopimelate | cytosol | 2.6.1.- | Parageobacillus_toebii_MAG_02__testmultiplegenomes.RAST.CDS.1540 | -

Subsystem: Lysine biosynthesis